One subsystem of blankName (saracardoso/Metabolic_Models), a genome-scale metabolic model of Homo sapiens: 30 reactions and 6 genes.

1. MAR02152, EC 2.3.1.85, 2.3.1.179
   acetyl-[ACP] + H+ + malonyl-[ACP] => [ACP] + acetoacetyl-[ACP] + CO2  (cytosol)
   Genes: OXSM or FASN
   Evidence: PMID 11750882, 4452359, 6137188, 7567999, 7834997, 8962082
   KEGG R04355; MetaNetX MNXR100912

2. MAR02153, EC 2.3.1.85, 2.3.1.86, 1.1.1.100
   acetoacetyl-[ACP] + H+ + NADPH => (R)-3-hydroxybutanoyl-[ACP] + NADP+  (cytosol)
   Genes: FASN
   Evidence: PMID 11750882, 4452359, 6137188, 7567999, 7834997, 8962082
   KEGG R04533; MetaNetX MNXR94951

3. MAR02154, EC 2.3.1.85, 4.2.1.59
   (R)-3-hydroxybutanoyl-[ACP] => but-2-enoyl-[ACP] + H2O  (cytosol)
   Genes: FASN
   Evidence: PMID 6137188, 8962082
   KEGG R04428; MetaNetX MNXR94886

4. MAR02155, EC 2.1.3.85, 1.3.1.39
   but-2-enoyl-[ACP] + H+ + NADPH => butyryl-[ACP] + NADP+  (cytosol)
   Genes: PECR or MECR or FASN
   KEGG R04430; MetaNetX MNXR108884

5. MAR02156, EC 2.3.1.85, 2.3.1.41, 2.3.1.179
   butyryl-[ACP] + H+ + malonyl-[ACP] => [ACP] + 3-oxohexanoyl-[ACP] + CO2  (cytosol)
   Genes: OXSM or FASN
   Evidence: PMID 11750882, 4452359, 6137188, 7567999, 7834997, 8962082
   KEGG R04952; MetaNetX MNXR109245

6. MAR02157, EC 2.3.1.85, 2.3.1.86, 1.1.1.100
   3-oxohexanoyl-[ACP] + H+ + NADPH => D-3-hydroxyhexanoyl-[ACP] + NADP+  (cytosol)
   Genes: FASN
   Evidence: PMID 11750882, 4452359, 6137188, 7567999, 7834997, 8962082
   KEGG R04953; MetaNetX MNXR94952

7. MAR02158, EC 2.3.1.85, 4.2.1.59
   D-3-hydroxyhexanoyl-[ACP] => (2E)-hexenoyl-[ACP] + H2O  (cytosol)
   Genes: FASN
   Evidence: PMID 7567999
   KEGG R04954; MetaNetX MNXR94887

8. MAR02159, EC 2.3.1.85, 1.3.1.39
   (2E)-hexenoyl-[ACP] + H+ + NADPH => hexanoyl-[ACP] + NADP+  (cytosol)
   Genes: FASN
   Evidence: PMID 7567999
   Rhea 41833, 41832; KEGG R04956; MetaNetX MNXR109247

9. MAR02160, EC 2.3.1.85, 2.3.1.41, 2.3.1.179
   H+ + hexanoyl-[ACP] + malonyl-[ACP] => [ACP] + 3-oxooctanoyl-[ACP] + CO2  (cytosol)
   Genes: OXSM or FASN
   Evidence: PMID 11750882, 4452359, 6137188, 7567999, 7834997, 8962082
   KEGG R04957; MetaNetX MNXR109248

10. MAR02161, EC 2.3.1.85, 2.3.1.86, 1.1.1.100
   3-oxooctanoyl-[ACP] + H+ + NADPH => (R)-3-hydroxyoctanoyl-[ACP] + NADP+  (cytosol)
   Genes: FASN
   Evidence: PMID 11750882, 4452359, 6137188, 7567999, 7834997, 8962082
   KEGG R04536; MetaNetX MNXR94953

11. MAR02162, EC 2.3.1.85, 4.2.1.59
   (R)-3-hydroxyoctanoyl-[ACP] => (2E)-octenoyl-[ACP] + H2O  (cytosol)
   Genes: FASN
   Evidence: PMID 7567999
   KEGG R04537; MetaNetX MNXR94888

12. MAR02163, EC 2.3.1.85, 1.3.1.39
   (2E)-octenoyl-[ACP] + H+ + NADPH => NADP+ + octanoyl-[ACP]  (cytosol)
   Genes: FASN
   Evidence: PMID 7567999
   Rhea 41849, 41848; KEGG R04959; MetaNetX MNXR109250

13. MAR02164, EC 2.3.1.85, 2.3.1.41, 2.3.1.179
   H+ + malonyl-[ACP] + octanoyl-[ACP] => [ACP] + 3-oxodecanoyl-[ACP] + CO2  (cytosol)
   Genes: OXSM or FASN
   Evidence: PMID 11750882, 4452359, 6137188, 7567999, 7834997, 8962082
   KEGG R04960; MetaNetX MNXR109251

14. MAR02165, EC 2.3.1.85, 2.3.1.86, 1.1.1.100
   3-oxodecanoyl-[ACP] + H+ + NADPH => (R)-3-hydroxydecanoyl-[ACP] + NADP+  (cytosol)
   Genes: FASN
   Evidence: PMID 11750882, 4452359, 6137188, 7567999, 7834997, 8962082
   KEGG R04534; MetaNetX MNXR94941

15. MAR02166, EC 2.3.1.85, 4.2.1.59
   (R)-3-hydroxydecanoyl-[ACP] => (2E)-decenoyl-[ACP] + H2O  (cytosol)
   Genes: FASN
   Evidence: PMID 7567999
   KEGG R04535; MetaNetX MNXR94876

16. MAR02167, EC 2.3.1.85, 1.3.1.39
   (2E)-decenoyl-[ACP] + H+ + NADPH => decanoyl-[ACP] + NADP+  (cytosol)
   Genes: FASN
   Evidence: PMID 7567999
   Rhea 41865, 41864; KEGG R04962; MetaNetX MNXR109253

17. MAR02168, EC 2.3.1.85, 2.3.1.41, 2.3.1.179
   decanoyl-[ACP] + H+ + malonyl-[ACP] => [ACP] + 3-oxododecanoyl-[ACP] + CO2  (cytosol)
   Genes: OXSM or FASN
   Evidence: PMID 11750882, 4452359, 6137188, 7567999, 7834997, 8962082
   KEGG R04963; MetaNetX MNXR109254

18. MAR02169, EC 2.3.1.85, 2.3.1.86, 1.1.1.100
   3-oxododecanoyl-[ACP] + H+ + NADPH => D-3-hydroxydodecanoyl-[ACP] + NADP+  (cytosol)
   Genes: FASN
   Evidence: PMID 11750882, 4452359, 6137188, 7567999, 7834997, 8962082
   KEGG R04964; MetaNetX MNXR94942

19. MAR02170, EC 2.3.1.85, 4.2.1.59
   D-3-hydroxydodecanoyl-[ACP] => (2E)-dodecenoyl-[ACP] + H2O  (cytosol)
   Genes: FASN
   Evidence: PMID 7567999
   KEGG R04965; MetaNetX MNXR94877

20. MAR02171, EC 2.3.1.85, 1.3.1.39
   (2E)-dodecenoyl-[ACP] + H+ + NADPH => dodecanoyl-[ACP] + NADP+  (cytosol)
   Genes: FASN
   Evidence: PMID 7567999
   Rhea 41881, 41880; KEGG R04725; MetaNetX MNXR109081

21. MAR02173, EC 2.3.1.85, 2.3.1.41, 2.3.1.179
   dodecanoyl-[ACP] + H+ + malonyl-[ACP] => [ACP] + 3-oxotetradecanoyl-[ACP] + CO2  (cytosol)
   Genes: OXSM or FASN
   Evidence: PMID 11750882, 4452359, 6137188, 7567999, 7834997, 8962082
   KEGG R04726; MetaNetX MNXR109082

22. MAR02174, EC 2.3.1.85, 2.3.1.86, 1.1.1.100
   3-oxotetradecanoyl-[ACP] + H+ + NADPH => HMA + NADP+  (cytosol)
   Genes: FASN
   Evidence: PMID 11750882, 4452359, 6137188, 7567999, 7834997, 8962082
   KEGG R04566; MetaNetX MNXR94944

23. MAR02175, EC 2.3.1.85, 4.2.1.59
   HMA => (2E)-tetradecenoyl-[ACP] + H2O  (cytosol)
   Genes: FASN
   Evidence: PMID 7567999
   KEGG R04568; MetaNetX MNXR94879

24. MAR02176, EC 2.3.1.85, 1.3.1.39
   (2E)-tetradecenoyl-[ACP] + H+ + NADPH => NADP+ + tetradecanoyl-[ACP]  (cytosol)
   Genes: FASN
   Evidence: PMID 7567999
   Rhea 41897, 41896; KEGG R04967; MetaNetX MNXR109256

25. MAR02178, EC 2.3.1.85, 2.3.1.41, 2.3.1.179
   H+ + malonyl-[ACP] + tetradecanoyl-[ACP] => [ACP] + 3-oxohexadecanoyl-[ACP] + CO2  (cytosol)
   Genes: OXSM or FASN
   Evidence: PMID 11750882, 4452359, 6137188, 7567999, 7834997, 8962082
   KEGG R04968; MetaNetX MNXR109257

26. MAR02179, EC 2.3.1.85, 2.3.1.86, 1.1.1.100
   3-oxohexadecanoyl-[ACP] + H+ + NADPH => (R)-3-hydroxypalmitoyl-[ACP] + NADP+  (cytosol)
   Genes: FASN
   Evidence: PMID 11750882, 4452359, 6137188, 7567999, 7834997, 8962082
   KEGG R04543; MetaNetX MNXR94946

27. MAR02180, EC 2.3.1.85, 4.2.1.59
   (R)-3-hydroxypalmitoyl-[ACP] => (2E)-hexadecenoyl-[ACP] + H2O  (cytosol)
   Genes: FASN
   Evidence: PMID 7567999
   KEGG R04544; MetaNetX MNXR94881

28. MAR02181, EC 2.3.1.85, 1.3.1.39
   (2E)-hexadecenoyl-[ACP] + H+ + NADPH => hexadecanoyl-[ACP] + NADP+  (cytosol)
   Genes: FASN
   Evidence: PMID 7567999
   Rhea 41913, 41912; KEGG R04970; MetaNetX MNXR109259

29. MAR04156, EC 6.4.1.2
   acetyl-CoA + ATP + HCO3- => ADP + H+ + malonyl-CoA + Pi  (cytosol)
   Genes: ACACB or ACACA
   Evidence: PMID 7732023, 16854592, 18455495, 10677481, 16721829, 17126822, 235695, 24055, 6116153, 6116159, 6116163, 6138355, 7732023, 9099716
   Rhea 11309, 11308; KEGG R00742; MetaNetX MNXR95219

30. MAR04295, EC 6.4.1.2
   acetyl-CoA + ATP + HCO3- => ADP + H+ + malonyl-CoA + Pi  (mitochondria)
   Genes: ACACB
   Evidence: PMID 10677481, 16721829, 17126822, 235695, 24055, 6116153, 6116159, 6116163, 6138355, 7732023, 9099716
   Rhea 11309, 11308; KEGG R00742; MetaNetX MNXR95219

Subsystem: Fatty acid biosynthesis (even-chain)